One subsystem of Model Exported from COBRA Toolbox (emilpaulitz/PCM), a genome-scale metabolic model of Arabidopsis thaliana: 5 reactions and 7 genes.

- NAD+ + Glycerol -> NADH + H+, proton + D-Glyceraldehyde in the chloroplast. glycerol:NAD+ oxidoreductase (EC 1.1.1.21, 1.1.1.72), encoded by GRMZM2G059314_T07.CDS or GRMZM2G059314_T01.CDS or GRMZM2G059314_T05.CDS or GRMZM2G059314_T02.CDS. Rhea 30027, 30028; KEGG R01036; MetaNetX MNXR95709. Evidence and GPR from Uniprot or BRENDA
- UDP-Glucose + H+, proton + Sulfite -> H2O, water + UDP-6-sulfoquinovose in the chloroplast. UDP-sulfoquinovose synthase (EC 3.13.1.1), no gene assigned. Rhea 13197, 13198; KEGG R05775; MetaNetX MNXR190084.
- H2O, water + NAD+ + D-Glyceraldehyde -> NADH + 2 H+, proton + Glycerate in the chloroplast. D-glyceraldehyde:NAD+ oxidoreductase (EC 1.2.1.3), encoded by ALDH3I1. Rhea 30783, 30784; KEGG R01752; MetaNetX MNXR100310. Imported from aragem model, gpr from Uniprot
- Adenosine 5-triphosphate + Glycerol <-> Adenosine 5-diphosphate + H+, proton + sn-Glycerol 3-phosphate in the chloroplast. ATP:glycerol 3-phosphotransferase (EC 2.7.1.30), encoded by Potri.009G122300 or Potri.003G030900. Rhea 21644, 21645; KEGG R00847; MetaNetX MNXR100348. Evidence and GPR from Uniprot or BRENDA
- NADP+ + Glycerol -> NADPH + H+, proton + D-Glyceraldehyde in the chloroplast. glycerol:NADP+ oxidoreductase (EC 1.1.1.2, 1.1.1.21, 1.1.1.372, 1.1.1.72), encoded by GRMZM2G059314_T07.CDS or GRMZM2G059314_T01.CDS or GRMZM2G059314_T05.CDS or GRMZM2G059314_T02.CDS. Rhea 23592, 23593; KEGG R01041; MetaNetX MNXR95711. Evidence and GPR from Uniprot or BRENDA

Subsystem: glycerolipid metabolism